One subsystem of AGORA2 Citrobacter sp KTE30, a genome-scale metabolic model of Citrobacter sp KTE30, version 2.01: 22 reactions and 24 genes.

reaction | equation | compartment | EC | gene rule | PMID
3-hydroxycinnamate hydroxylase | 3-hydroxycinnamic acid + proton + Nicotinamide adenine dinucleotide - reduced + O2 → 2,3-dihydroxicinnamic acid + Water + Nicotinamide adenine dinucleotide | cytosol | 1.14.13.- | WC1_RS18800 | -
3-(3-hydroxy-phenyl)propionate hydroxylase | 3-(3-hydroxy-phenyl)propionate + proton + Nicotinamide adenine dinucleotide - reduced + O2 → 3-(2,3-Dihydroxyphenyl)propanoate + Water + Nicotinamide adenine dinucleotide | cytosol | 1.14.13.- | WC1_RS18800 | -
Cinnamate dioxygenase | trans-Cinnamate + proton + Nicotinamide adenine dinucleotide - reduced + O2 → cis-3-(3-carboxyethenyl)-3,5-cyclohexadiene-1,2-diol + Nicotinamide adenine dinucleotide | cytosol | 1.14.12.19, 1.14.12.- | WC1_RS07305 or WC1_RS07300 | -
2,3-dihydroxycinnamate dehydrogenase | cis-3-(3-carboxyethenyl)-3,5-cyclohexadiene-1,2-diol + Nicotinamide adenine dinucleotide → 2,3-dihydroxicinnamic acid + proton + Nicotinamide adenine dinucleotide - reduced | cytosol | 1.3.1.87 | WC1_RS07290 | -
3-deoxy-D-arabino-heptulosonate 7-phosphate synthetase | D-Erythrose 4-phosphate + Water + Phosphoenolpyruvate → 2-Dehydro-3-deoxy-D-arabino-heptonate 7-phosphate + hydrogenphosphate | cytosol | 4.1.2.15 | unknown gene and (WC1_RS13920 or WC1_RS07045 or WC1_RS16860) and unknown gene | -
3-dehydroquinate synthase | 2-Dehydro-3-deoxy-D-arabino-heptonate 7-phosphate → 3-Dehydroquinate + hydrogenphosphate | cytosol | 4.2.3.4 | WC1_RS02970 | -
3-dehydroquinate dehydratase, irreversible | 3-Dehydroquinate → 3-Dehydroshikimate + Water | cytosol | 4.2.1.10 | WC1_RS13865 | -
shikimate dehydrogenase | 3-Dehydroshikimate + proton + Nicotinamide adenine dinucleotide phosphate - reduced ⇌ Nicotinamide adenine dinucleotide phosphate + Shikimate | cytosol | 1.1.1.25 | WC1_RS03425 or WC1_RS13860 or WC1_RS22480 | -
shikimate kinase | ATP + Shikimate → ADP + proton + Shikimate 5-phosphate | cytosol | 2.7.1.71 | WC1_RS02965 or WC1_RS18615 | -
3-phosphoshikimate 1-carboxyvinyltransferase | Phosphoenolpyruvate + Shikimate 5-phosphate ⇌ 5-O-(1-Carboxyvinyl)-3-phosphoshikimate + hydrogenphosphate | cytosol | 2.5.1.19 | WC1_RS16170 | -
chorismate synthase | 5-O-(1-Carboxyvinyl)-3-phosphoshikimate → chorismate + hydrogenphosphate | cytosol | 4.2.3.5 | WC1_RS08175 | -
chorismate mutase | chorismate → Prephenate | cytosol | 5.4.99.5 | - | -
L-arogenate:2-oxoglutarate aminotransferase | L-Arogenate + Oxaloacetate ⇌ L-aspartate + Prephenate | cytosol | 2.6.1.57 | WC1_RS22265 | -
prephenate dehydratase | proton + Prephenate → Carbon dioxide + Water + keto-phenylpyruvate | cytosol | 4.2.1.51 | WC1_RS07055 | -
Phenylalanine Transaminase | 2-Oxoglutarate + L-phenylalanine ⇌ L-glutamate + keto-phenylpyruvate | cytosol | 2.6.1.1, 2.6.1.42, 2.6.1.5, 2.6.1.57, 2.6.1.58, 2.6.1.9 | WC1_RS22265 or (unknown gene and WC1_RS09635) | -
2-hydroxy-6-ketonona-2,4-dienedioic acid hydrolase | Water + 2-Hydroxy-6-oxonona-2,4-diene-1,9-dioate → proton + 2-Oxopent-4-enoate + Succinate | cytosol | 3.7.1.- | WC1_RS18790 | -
2-oxopent-4-enoate hydratase | Water + 2-Oxopent-4-enoate → 4-Hydroxy-2-oxopentanoate | cytosol | 4.2.1.80 | WC1_RS18785 | -
4-hydroxy-2-oxopentanoate aldolase | 4-Hydroxy-2-oxopentanoate → Acetaldehyde + Pyruvate | cytosol | 4.1.3.39 | WC1_RS18775 | -
2-hydroxy-6-ketononotrienedioate hydrolase | Water + 2-hydroxy-6-ketononatrienedioate → Fumarate + proton + 2-Oxopent-4-enoate | cytosol | 3.7.1.14 | WC1_RS18790 | -
Melilotate 3-monooxygenase | proton + Melilotate + Nicotinamide adenine dinucleotide - reduced + O2 → 3-(2,3-Dihydroxyphenyl)propanoate + Water + Nicotinamide adenine dinucleotide | cytosol | 1.14.13.4 | WC1_RS18800 | -
Phenylpropanoate Dioxygenase | proton + Nicotinamide adenine dinucleotide - reduced + O2 + Phenylpropanoate → cis-3-(3-carboxyethyl)-3,5-cyclohexadiene-1,2-diol + Nicotinamide adenine dinucleotide | cytosol | 1.14.12.19 | WC1_RS07305 or WC1_RS07300 or (WC1_RS07295 and WC1_RS07285) | -
2,3-dihydroxyphenylpropionate dehydrogenase | cis-3-(3-carboxyethyl)-3,5-cyclohexadiene-1,2-diol + Nicotinamide adenine dinucleotide → 3-(2,3-Dihydroxyphenyl)propanoate + proton + Nicotinamide adenine dinucleotide - reduced | cytosol | 1.3.1.87 | WC1_RS07290 | -

Genes: WC1_RS18800, WC1_RS08175, WC1_RS07305, WC1_RS07300, WC1_RS13920, WC1_RS07045, WC1_RS16860, WC1_RS07290, WC1_RS02970, WC1_RS13865, WC1_RS18790, WC1_RS18775, WC1_RS22265, WC1_RS18785, WC1_RS09635, WC1_RS07055, WC1_RS07295, WC1_RS07285, WC1_RS16170, WC1_RS03425, WC1_RS13860, WC1_RS22480, WC1_RS02965, WC1_RS18615

Subsystem: Phenylalanine metabolism